1261064.4 (emmamglass/bacterialvaginosis_interactions): Valine, leucine and isoleucine biosynthesis
Organism: Gardnerella vaginalis JCP8066
3 reactions and 3 genes.
The model file names no subsystems; reactions are grouped by the subsystem or pathway that their identifiers have in BiGG, VMH, KEGG or MetaCyc, so a group may be only a fragment of its pathway.
The model names genes by KEGG entries, such as gvg:HMPREF0421_20896. These are probably homologs, not this organism's own genes.

1. Acetolactate Synthase (rxn27667_c), EC 2.2.1.6
   Pyruvate + H+ + 2-Oxobutyrate <-> CO2 + 2-Aceto-2-hydroxybutanoate  (cytosol)
   Genes: gvg:HMPREF0421_20896

2. (S)-2-acetolactate pyruvate-lyase (carboxylating) (rxn30334_c), EC 2.2.1.6, 4.1.3.18
   2 Pyruvate + H+ -> CO2 + (2S)-2-hydroxy-2-methyl-3-oxobutanoate  (cytosol)
   Genes: gvg:HMPREF0421_20896

3. Valine--Pyruvate Aminotransferase (rxn29946_c), EC 2.6.1.66
   L-Valine + Pyruvate <-> 3-Methyl-2-oxobutanoate + L-Alanine  (cytosol)
   Genes: gvg:HMPREF0421_20798 or gvh:HMPREF9231_0108

Genes: gvg:HMPREF0421_20896, gvg:HMPREF0421_20798, gvh:HMPREF9231_0108